Tyrosine, Tryptophan, and Phenylalanine Metabolism in an organism or community that the file does not name
Subsystem of lane122s000544_bin.1.s (franciscozorrilla/soil_auxo), a genome-scale metabolic model of an organism or community that the file does not name. It holds 21 reactions and 21 genes.
The model file names no subsystems; reactions are grouped by the subsystem or pathway that their identifiers have in BiGG, VMH, KEGG or MetaCyc, so a group may be only a fragment of its pathway.

1. 3-deoxy-D-arabino-heptulosonate 7-phosphate synthetase, EC 2.5.1.54
   D-Erythrose 4-phosphate + H2O + Phosphoenolpyruvate → 2-Dehydro-3-deoxy-D-arabino-heptonate 7-phosphate + Phosphate  (cytosol)
   Genes: NODE_1_length_2128098_cov_95_834538_1955

2. 3-dehydroquinate synthase, EC 4.2.3.4
   2-Dehydro-3-deoxy-D-arabino-heptonate 7-phosphate → 3-Dehydroquinate + Phosphate  (cytosol)
   Genes: NODE_1_length_2128098_cov_95_834538_570 or NODE_2_length_1020987_cov_112_926153_882

3. 3-dehydroquinate dehydratase, irreversible, EC 4.2.1.10
   3-Dehydroquinate → 3-Dehydroshikimate + H2O  (cytosol)
   Genes: NODE_2_length_1020987_cov_112_926153_847

4. Shikimate dehydrogenase, EC 1.1.1.25, 1.1.1.282
   3-Dehydroshikimate + H+ + NADPH ⇌ NADP+ + Shikimate  (cytosol)
   Genes: NODE_2_length_1020987_cov_112_926153_977

5. Shikimate kinase, EC 2.7.1.71
   ATP + Shikimate → ADP + H+ + Shikimate 5-phosphate  (cytosol)
   Genes: NODE_2_length_1020987_cov_112_926153_882

6. 3-phosphoshikimate 1-carboxyvinyltransferase, EC 2.5.1.19
   Phosphoenolpyruvate + Shikimate 5-phosphate ⇌ 5-O-(1-Carboxyvinyl)-3-phosphoshikimate + Phosphate  (cytosol)
   Genes: NODE_1_length_2128098_cov_95_834538_1951

7. Chorismate synthase, EC 4.2.3.5
   5-O-(1-Carboxyvinyl)-3-phosphoshikimate → Chorismate + Phosphate  (cytosol)
   Genes: NODE_1_length_2128098_cov_95_834538_569

8. Anthranilate synthase, EC 4.1.3.27
   Chorismate + L-Glutamine → Anthranilate + L-Glutamate + H+ + Pyruvate  (cytosol)
   Genes: NODE_13_length_48445_cov_145_605380_43 or NODE_1_length_2128098_cov_95_834538_293 or NODE_1_length_2128098_cov_95_834538_294 or (NODE_1_length_2128098_cov_95_834538_292 and NODE_1_length_2128098_cov_95_834538_293)

9. Anthranilate phosphoribosyltransferase, EC 2.4.2.18
   Anthranilate + 5-Phospho-alpha-D-ribose 1-diphosphate → Diphosphate + N-(5-Phospho-D-ribosyl)anthranilate  (cytosol)
   Genes: NODE_1_length_2128098_cov_95_834538_294

10. Phosphoribosylanthranilate isomerase (irreversible), EC 5.3.1.24
   N-(5-Phospho-D-ribosyl)anthranilate → 1-(2-Carboxyphenylamino)-1-deoxy-D-ribulose 5-phosphate  (cytosol)
   Genes: NODE_1_length_2128098_cov_95_834538_296

11. Indole-3-glycerol-phosphate synthase, EC 4.1.1.48
   1-(2-Carboxyphenylamino)-1-deoxy-D-ribulose 5-phosphate + H+ → C'-(3-Indolyl)-glycerol 3-phosphate + CO2 + H2O  (cytosol)
   Genes: NODE_1_length_2128098_cov_95_834538_295

12. Tryptophan synthase (indoleglycerol phosphate), EC 4.2.1.20
   C'-(3-Indolyl)-glycerol 3-phosphate + L-Serine → Glyceraldehyde 3-phosphate + H2O + L-Tryptophan  (cytosol)
   Genes: NODE_1_length_2128098_cov_95_834538_297 or NODE_1_length_2128098_cov_95_834538_298 or (NODE_1_length_2128098_cov_95_834538_297 and NODE_1_length_2128098_cov_95_834538_298)

13. Tryptophan synthase (indoleglycerol phosphate), EC 4.1.2.8, 4.2.1.20
   C'-(3-Indolyl)-glycerol 3-phosphate → Glyceraldehyde 3-phosphate + Indole  (cytosol)
   Genes: NODE_1_length_2128098_cov_95_834538_298

14. Tryptophan synthase (indole), EC 4.2.1.122, 4.2.1.20
   Indole + L-Serine → H2O + L-Tryptophan  (cytosol)
   Genes: NODE_1_length_2128098_cov_95_834538_297

15. Phenylalanine transaminase, EC 2.6.1.1, 2.6.1.5, 2.6.1.57, 2.6.1.9
   2-Oxoglutarate + L-Phenylalanine ⇌ L-Glutamate + Phenylpyruvate  (cytosol)
   Genes: NODE_1_length_2128098_cov_95_834538_1548 or NODE_1_length_2128098_cov_95_834538_571 or NODE_2_length_1020987_cov_112_926153_381

16. Tyrosine transaminase, EC 2.6.1.1, 2.6.1.5, 2.6.1.57, 2.6.1.9
   2-Oxoglutarate + L-Tyrosine ⇌ 3-(4-Hydroxyphenyl)pyruvate + L-Glutamate  (cytosol)
   Genes: NODE_1_length_2128098_cov_95_834538_571 or NODE_2_length_1020987_cov_112_926153_381

17. Tyrosine transaminase  irreversible, EC 2.6.1.1, 2.6.1.5, 2.6.1.57, 2.6.1.9
   3-(4-Hydroxyphenyl)pyruvate + L-Glutamate → 2-Oxoglutarate + L-Tyrosine  (cytosol)
   Genes: NODE_1_length_2128098_cov_95_834538_1548 or NODE_2_length_1020987_cov_112_926153_381

18. Chorismate mutase, EC 5.4.99.5
   Chorismate → Prephenate  (cytosol)
   Genes: NODE_1_length_2128098_cov_95_834538_1955

19. Prephenate dehydrogenase, EC 1.3.1.12
   NAD+ + Prephenate → 3-(4-Hydroxyphenyl)pyruvate + CO2 + NADH  (cytosol)
   Genes: NODE_1_length_2128098_cov_95_834538_1952

20. Prephenate dehydratase, EC 4.2.1.51, 4.2.1.91
   H+ + Prephenate → CO2 + H2O + Phenylpyruvate  (cytosol)
   Genes: NODE_3_length_522466_cov_129_572600_529

21. Indole 3 pyruvate decarboxylase, EC 4.1.1.43, 4.1.1.74
   H+ + Indolepyruvate ⇌ CO2 + Indole 3 acetaldehyde  (cytosol)
   Genes: NODE_1_length_2128098_cov_95_834538_1588